Fatty acid activation in an organism or community that the file does not name
Subsystem of NL_bin_10_pep (JianfengLiu1/Biohydrogen_GEMs_iMeta), a genome-scale metabolic model of an organism or community that the file does not name. It holds 3 reactions and 1 gene.
The model file names no subsystems; reactions are grouped by the subsystem or pathway that their identifiers have in BiGG, VMH, KEGG or MetaCyc, so a group may be only a fragment of its pathway.

reaction | equation | compartment | EC | gene rule | PMID
Fatty acid  CoA ligase  hexadecanoate | ATP + CoA + Hexadecanoate (n-C16:0) => AMP + Palmitoyl-CoA (n-C16:0CoA) + Diphosphate | cytosol | 6.2.1.3 | NL_bin_10_GM001456 | -
Fatty acid  CoA ligase  octadecanoate | ATP + CoA + Octadecanoate (n-C18:0) => AMP + Diphosphate + Stearoyl-CoA (n-C18:0CoA) | cytosol | 6.2.1.3 | NL_bin_10_GM001456 | -
Fatty acid  CoA ligase  octadecenoate | ATP + CoA + Octadecenoate (n-C18:1) => AMP + Octadecenoyl-CoA (n-C18:1CoA) + Diphosphate | cytosol | - | NL_bin_10_GM001456 | -